# De Novo Triacylglycerol Biosynthesis TG(i-21:0/16:0/10:0) (SMP0040853, PW041757)

Organism: Homo sapiens
Category: Metabolic

## Summary
A triglyceride (TG, triacylglycerol, TAG, or triacylglyceride) is an ester derived from glycerol and three fatty acids. Triglycerides are the main constituents of body fat in humans and other animals, as well as vegetable fat. They are also present in the blood to enable the bidirectional transference of adipose fat and blood glucose from the liver, and are a major component of human skin oils. (Wikipedia) De novo biosynthesis of triglycerides is also known as the phosphatidic acid pathway, and it is mainly associated with the liver and adipose tissue. All membrane-localized enzymes are coloured dark green in the image. First, dihydroxyacetone phosphate (or glycerone phosphate) from glycolysis is used by the cytosolic enzyme glycerol-3-phosphate dehydrogenase [NAD(+)] to synthesize sn-glycerol 3-phosphate. Second, the mitochondrial outer membrane enzyme glycerol-3-phosphate acyltransferase esterifies an acyl-group to the sn-1 position of sn-glycerol 3-phosphate to form 1-acyl-sn-glycerol 3-phosphate (lysophosphatidic acid or LPA). The next three steps are localized to the endoplasmic reticulum membrane. The enzyme 1-acyl-sn-glycerol-3-phosphate acyltransferase converts LPA into phosphatidic acid (1,2-diacyl-sn-glycerol 3-phosphate) by esterifying an acyl-group to the sn-2 position of the glycerol backbone. Next, magnesium-dependent phosphatidate phosphatase catalyzes the conversion of phosphatidic acid into diacylglycerol. Last, the enzyme diacylglycerol O-acyltransferase synthesizes triacylglycerol from diacylglycerol and a fatty acyl-CoA.

## Steps
1. NADH + Dihydroxyacetone phosphate + Hydrogen Ion => NAD + Glycerol 3-phosphate; catalysed by Glycerol-3-phosphate dehydrogenase [NAD(+)], cytoplasmic (GPD1)
2. Isoheneicosanoyl-CoA + Glycerol 3-phosphate => Coenzyme A + LPA(i-21:0/0:0); catalysed by Glycerol-3-phosphate acyltransferase 1, mitochondrial (GPAM)
3. Palmityl-CoA + LPA(i-21:0/0:0) => Coenzyme A + PA(i-21:0/16:0); catalysed by 1-acyl-sn-glycerol-3-phosphate acyltransferase alpha (AGPAT1)
4. Water + PA(i-21:0/16:0) => DG(i-21:0/16:0/0:0) + Phosphate; catalysed by Phosphatidate phosphatase LPIN1 (LPIN1)
5. DG(i-21:0/16:0/0:0) + Decanoyl-CoA => Coenzyme A + TG(i-21:0/16:0/10:0); catalysed by Diacylglycerol O-acyltransferase 1 (DGAT1)

## Linked pathways
Glycolysis via Dihydroxyacetone phosphate

## Proteins
Glycerol-3-phosphate acyltransferase 1, mitochondrial (GPAM, Q9HCL2); Glycerol-3-phosphate dehydrogenase [NAD(+)], cytoplasmic (GPD1, P21695); 1-acyl-sn-glycerol-3-phosphate acyltransferase alpha (AGPAT1, Q99943); Diacylglycerol O-acyltransferase 1 (DGAT1, O75907); Phosphatidate phosphatase LPIN1 (LPIN1, Q14693)

## Metabolites
Coenzyme A; DG(i-21:0/16:0/0:0); Decanoyl-CoA; Dihydroxyacetone phosphate; Glycerol 3-phosphate; Hydrogen Ion; Isoheneicosanoyl-CoA; LPA(i-21:0/0:0); NAD; NADH; PA(i-21:0/16:0); Palmityl-CoA; Phosphate; TG(i-21:0/16:0/10:0); Water

## References
PMID 18238778, PMID 21873652, PMID 16214399, PMID 8944226, PMID 24549054, PMID 7772607, PMID 14702039, PMID 17974005